A KEGG organism pathway
Organism: Yersinia pseudotuberculosis MD67 (Prokaryotes > Bacteria > Enterobacteria > Yersinia)
Genes are placed on KEGG's reference pathway by orthology. The organism may not use every step.

[Reaction sequence 1 (genes listed for only part of it)]
1. L-Methionine => S-Adenosyl-L-methionine. Orthophosphate + Diphosphate + S-Adenosyl-L-methionine <=> ATP + L-Methionine + H2O (R00177, EC 2.5.1.6). Catalysed by S-adenosylmethionine synthetase: metK (BZ21_2488).
2. S-Adenosyl-L-methionine => S-Adenosylmethioninamine. S-Adenosyl-L-methionine + H+ <=> S-Adenosylmethioninamine + CO2 (R00178, EC 4.1.1.50). Catalysed by S-adenosylmethionine decarboxylase: speD (BZ21_4103).
3. S-Adenosylmethioninamine => 5'-Methylthioadenosine. S-Adenosylmethioninamine + Putrescine <=> 5'-Methylthioadenosine + Spermidine (R01920, EC 2.5.1.16). Catalysed by spermidine synthase: speE (BZ21_4104).
4. 5'-Methylthioadenosine => 5-Methylthio-D-ribose. 5'-Methylthioadenosine + H2O <=> Adenine + 5-Methylthio-D-ribose (R01401, EC 3.2.2.9). Catalysed by adenosylhomocysteine nucleosidase: mtnN (BZ21_4131).
5. 5-Methylthio-D-ribose => S-Methyl-5-thio-D-ribose 1-phosphate. ATP + 5-Methylthio-D-ribose <=> ADP + S-Methyl-5-thio-D-ribose 1-phosphate (R04143, EC 2.7.1.100). Catalysed by 5-methylthioribose kinase: mtnK (BZ21_123).
Alternative to steps 4-5: 5'-Methylthioadenosine => S-Methyl-5-thio-D-ribose 1-phosphate. 5'-Methylthioadenosine + Orthophosphate <=> Adenine + S-Methyl-5-thio-D-ribose 1-phosphate (R01402, EC 2.4.2.28). Catalysed by purine-nucleoside/S-methyl-5'-thioadenosine phosphorylase / adenosine deaminase: BZ21_88.
6. S-Methyl-5-thio-D-ribose 1-phosphate <=> S-Methyl-5-thio-D-ribulose 1-phosphate (R04420, EC 5.3.1.23). Catalysed by methylthioribose-1-phosphate isomerase: mtnA (BZ21_122).
7. S-Methyl-5-thio-D-ribulose 1-phosphate => 2,3-Diketo-5-methylthiopentyl-1-phosphate. S-Methyl-5-thio-D-ribulose 1-phosphate <=> 2,3-Diketo-5-methylthiopentyl-1-phosphate + H2O (R07392, EC 4.2.1.109). Catalysed by methylthioribulose-1-phosphate dehydratase: mtnB (BZ21_119).
8. 2,3-Diketo-5-methylthiopentyl-1-phosphate => 2-Hydroxy-3-keto-5-methylthiopentenyl-1-phosphate. Reaction R07393. No gene is listed for this step.
9. 2-Hydroxy-3-keto-5-methylthiopentenyl-1-phosphate => 1,2-Dihydroxy-5-(methylthio)pent-1-en-3-one. Reaction R07394. No gene is listed for this step.
Alternative to steps 8-9: 2,3-Diketo-5-methylthiopentyl-1-phosphate => 1,2-Dihydroxy-5-(methylthio)pent-1-en-3-one. 2,3-Diketo-5-methylthiopentyl-1-phosphate + H2O <=> 1,2-Dihydroxy-5-(methylthio)pent-1-en-3-one + Orthophosphate (R07395, EC 3.1.3.77). Catalysed by enolase-phosphatase E1: mtnC (BZ21_120).
10. 1,2-Dihydroxy-5-(methylthio)pent-1-en-3-one => 4-Methylthio-2-oxobutanoic acid. 1,2-Dihydroxy-5-(methylthio)pent-1-en-3-one + Oxygen <=> 4-Methylthio-2-oxobutanoic acid + Formate (R07364, EC 1.13.11.54). Catalysed by 1,2-dihydroxy-3-keto-5-methylthiopentene dioxygenase: mtnD (BZ21_121).
11. 4-Methylthio-2-oxobutanoic acid => L-Methionine. 4-Methylthio-2-oxobutanoic acid + L-Glutamate <=> L-Methionine + 2-Oxoglutarate (R07396, EC 2.6.1.57). Catalysed by aromatic-amino-acid transaminase: tyrB (BZ21_3747).

[Reaction sequence 2 (genes listed for only part of it)]
1. L-Aspartate => 4-Phospho-L-aspartate. ATP + L-Aspartate <=> ADP + 4-Phospho-L-aspartate (R00480, EC 2.7.2.4). Catalysed by aspartate kinase: BZ21_2972; bifunctional aspartokinase / homoserine dehydrogenase 1: BZ21_3984; bifunctional aspartokinase / homoserine dehydrogenase 2: BZ21_3448.
2. 4-Phospho-L-aspartate => L-Aspartate 4-semialdehyde. L-Aspartate 4-semialdehyde + Orthophosphate + NADP+ <=> 4-Phospho-L-aspartate + NADPH + H+ (R02291, EC 1.2.1.11). Catalysed by aspartate-semialdehyde dehydrogenase: asd (BZ21_3127).
3. L-Aspartate 4-semialdehyde <=> L-Homoserine. L-Homoserine + NAD+ <=> L-Aspartate 4-semialdehyde + NADH + H+ (R01773, EC 1.1.1.3). Catalysed by bifunctional aspartokinase / homoserine dehydrogenase 1: BZ21_3984; bifunctional aspartokinase / homoserine dehydrogenase 2: BZ21_3448. Alternatively: L-Homoserine + NADP+ <=> L-Aspartate 4-semialdehyde + NADPH + H+ (R01775, EC 1.1.1.3). Catalysed by bifunctional aspartokinase / homoserine dehydrogenase 1: BZ21_3984; bifunctional aspartokinase / homoserine dehydrogenase 2: BZ21_3448.
4. L-Homoserine <=> O-Succinyl-L-homoserine. Succinyl-CoA + L-Homoserine <=> CoA + O-Succinyl-L-homoserine (R01777, EC 2.3.1.46). Catalysed by homoserine O-succinyltransferase/O-acetyltransferase: metA (BZ21_2980).
5. O-Succinyl-L-homoserine => L-Cystathionine. O-Succinyl-L-homoserine + L-Cysteine <=> L-Cystathionine + Succinate (R03260, EC 2.5.1.48). Catalysed by cystathionine gamma-synthase: metB (BZ21_3447).
6. From the product of step 3: L-Homoserine => O-Phospho-L-homoserine. ATP + L-Homoserine <=> ADP + O-Phospho-L-homoserine (R01771, EC 2.7.1.39). Catalysed by homoserine kinase: thrB (BZ21_3985).
7. O-Phospho-L-homoserine => L-Cystathionine. Reaction R13363. No gene is listed for this step.
8. L-Cystathionine => L-Homocysteine. L-Cystathionine + H2O <=> L-Homocysteine + Ammonia + Pyruvate (R01286, EC 4.4.1.13). Catalysed by cysteine-S-conjugate beta-lyase: metC (BZ21_2665), metC (BZ21_3707); cysteine-S-conjugate beta-lyase: BZ21_1481, BZ21_2031.
9. L-Homocysteine => L-Methionine. 5-Methyltetrahydrofolate + L-Homocysteine <=> Tetrahydrofolate + L-Methionine (R00946, EC 2.1.1.13). Catalysed by 5-methyltetrahydrofolate--homocysteine methyltransferase: metH (BZ21_2975). Alternatively: 5-Methyltetrahydropteroyltri-L-glutamate + L-Homocysteine <=> Tetrahydropteroyltri-L-glutamate + L-Methionine (R04405, EC 2.1.1.14). Catalysed by 5-methyltetrahydropteroyltriglutamate--homocysteine methyltransferase: metE (BZ21_3605).

[Reaction sequence 3]
1. L-Serine <=> O-Acetyl-L-serine. L-Serine + Acetyl-CoA <=> O-Acetyl-L-serine + CoA (R00586, EC 2.3.1.30). Catalysed by serine O-acetyltransferase: cysE (BZ21_3408).
2. O-Acetyl-L-serine + Hydrogen sulfide => L-Cysteine. O-Acetyl-L-serine + Hydrogen sulfide <=> L-Cysteine + Acetate (R00897, EC 2.5.1.47). Catalysed by cysteine synthase: cysK (BZ21_2019), BZ21_213.

[Reaction sequence 4 (genes listed for only part of it)]
1. L-Methionine => S-Adenosyl-L-methionine. Reaction R00177 (metK), as in step 1 of reaction sequence 1.
2. S-Adenosyl-L-methionine => S-Adenosyl-L-homocysteine. Reaction R10404. No gene is listed for this step.
3. S-Adenosyl-L-homocysteine => S-Ribosyl-L-homocysteine. S-Adenosyl-L-homocysteine + H2O <=> S-Ribosyl-L-homocysteine + Adenine (R00194, EC 3.2.2.9). Catalysed by adenosylhomocysteine nucleosidase: mtnN.
4. S-Ribosyl-L-homocysteine => L-Homocysteine. S-Ribosyl-L-homocysteine <=> (S)-4,5-Dihydroxypentane-2,3-dione + L-Homocysteine (R01291, EC 4.4.1.21). Catalysed by S-ribosylhomocysteine lyase: luxS (BZ21_37).
5. L-Homocysteine => L-Cystathionine. Reaction R10305. No gene is listed for this step.
6. L-Cystathionine <=> L-Cysteine. Reaction R01001. No gene is listed for this step.

[Further reactions]
S-Adenosyl-L-methionine => S-Adenosyl-L-homocysteine. S-Adenosyl-L-methionine + DNA cytosine <=> S-Adenosyl-L-homocysteine + 5-Methylcytosine in DNA (R04858, EC 2.1.1.37). Catalysed by DNA (cytosine-5)-methyltransferase 1: BZ21_758.
S-Adenosyl-L-methionine => N-Acyl-L-homoserine lactone + 5'-Methylthioadenosine. Acyl-[acyl-carrier protein] + S-Adenosyl-L-methionine <=> Acyl-carrier protein + 5'-Methylthioadenosine + N-Acyl-L-homoserine lactone (R08940, EC 2.3.1.184). Catalysed by acyl homoserine lactone synthase: esaI (BZ21_1795), esaI (BZ21_2539).
1,2-Dihydroxy-5-(methylthio)pent-1-en-3-one => 3-(Methylthio)propanoate. 1,2-Dihydroxy-5-(methylthio)pent-1-en-3-one + Oxygen <=> 3-(Methylthio)propanoate + Formate + CO (R07363, EC 1.13.11.53). Catalysed by 1,2-dihydroxy-3-keto-5-methylthiopentene dioxygenase: mtnD.
L-Homoserine => O-Acetyl-L-homoserine. Acetyl-CoA + L-Homoserine <=> CoA + O-Acetyl-L-homoserine (R01776, EC 2.3.1.31). Catalysed by homoserine O-succinyltransferase/O-acetyltransferase: metA.
O-Acetyl-L-homoserine => L-Homocysteine. O-Acetyl-L-homoserine + Thiosulfate + Thioredoxin + H+ <=> L-Homocysteine + Sulfite + Thioredoxin disulfide + Acetate (R02026). Catalysed by cystathionine gamma-synthase: metB.
O-Acetyl-L-homoserine => L-Cystathionine. O-Acetyl-L-homoserine + L-Cysteine <=> L-Cystathionine + Acetate (R03217, EC 2.5.1.48). Catalysed by cystathionine gamma-synthase: metB.
O-Succinyl-L-homoserine => 2-Oxobutanoate. O-Succinyl-L-homoserine + H2O <=> 2-Oxobutanoate + Succinate + Ammonia (R00999, EC 2.5.1.48). Catalysed by cystathionine gamma-synthase: metB.
2-Oxobutanoate <=> (S)-2-Aminobutanoate. (S)-2-Aminobutanoate + 2-Oxoglutarate <=> 2-Oxobutanoate + L-Glutamate (R10991, EC 2.6.1.42). Catalysed by branched-chain amino acid aminotransferase: ilvE (BZ21_3485).
(S)-2-Aminobutanoate => gamma-L-Glutamyl-L-2-aminobutyrate. ATP + L-Glutamate + (S)-2-Aminobutanoate <=> ADP + Orthophosphate + gamma-L-Glutamyl-L-2-aminobutyrate (R10993, EC 6.3.2.2). Catalysed by glutamate---cysteine ligase: gshA (BZ21_36).
gamma-L-Glutamyl-L-2-aminobutyrate => Ophthalmate. ATP + gamma-L-Glutamyl-L-2-aminobutyrate + Glycine <=> ADP + Orthophosphate + Ophthalmate (R10994, EC 6.3.2.3). Catalysed by glutathione synthase: gshB (BZ21_2492).
O-Succinyl-L-homoserine => L-Homocysteine. O-Succinyl-L-homoserine + Hydrogen sulfide <=> L-Homocysteine + Succinate (R01288, EC 2.5.1.48). Catalysed by cystathionine gamma-synthase: metB.
L-Cysteine <=> Pyruvate. L-Cysteine + H2O <=> Hydrogen sulfide + Pyruvate + Ammonia (R00782, EC 4.4.1.13). Catalysed by cysteine-S-conjugate beta-lyase: metC; cysteine-S-conjugate beta-lyase: BZ21_1481, BZ21_2031.
3-Sulfino-L-alanine => 3-Sulfinylpyruvate. 3-Sulfino-L-alanine + 2-Oxoglutarate <=> 3-Sulfinylpyruvate + L-Glutamate (R02619, EC 2.6.1.1). Catalysed by aspartate aminotransferase: aspC (BZ21_712).
Mercaptopyruvate => Pyruvate. Mercaptopyruvate + Thioredoxin <=> Hydrogen sulfide + Pyruvate + Thioredoxin disulfide (R03105, EC 2.8.1.2). Catalysed by thiosulfate/3-mercaptopyruvate sulfurtransferase: BZ21_504.
L-Cysteine <=> Mercaptopyruvate. L-Cysteine + 2-Oxoglutarate <=> Mercaptopyruvate + Glutamate (R00896, EC 2.6.1.1). Catalysed by aspartate aminotransferase: aspC.
L-Cysteate <=> 3-Sulfopyruvate. L-Cysteate + 2-Oxoglutarate <=> 3-Sulfopyruvate + L-Glutamate (R02433, EC 2.6.1.1). Catalysed by aspartate aminotransferase: aspC.
L-Cysteine <=> D-Cysteine (R00903, EC 5.1.1.10). Catalysed by amino-acid racemase: BZ21_1921; amino-acid racemase: alr (BZ21_1681).
D-Cysteine => Pyruvate. D-Cysteine + H2O <=> Hydrogen sulfide + Ammonia + Pyruvate (R01874, EC 4.4.1.15). Catalysed by D-cysteine desulfhydrase: dcyD (BZ21_1070).
L-Cystine => Thiocysteine. L-Cystine + H2O <=> Pyruvate + Ammonia + Thiocysteine (R02408, EC 4.4.1.13). Catalysed by cysteine-S-conjugate beta-lyase: metC; cysteine-S-conjugate beta-lyase: BZ21_1481, BZ21_2031.
L-Serine => Dehydroalanine. L-Serine <=> Dehydroalanine + H2O (R00590, EC 4.3.1.17). Catalysed by L-serine dehydratase: BZ21_997.
O-Phospho-L-serine <=> 3-Phosphonooxypyruvate. O-Phospho-L-serine + 2-Oxoglutarate <=> 3-Phosphonooxypyruvate + L-Glutamate (R04173, EC 2.6.1.52). Catalysed by phosphoserine aminotransferase: serC (BZ21_691).
3-Phosphonooxypyruvate <=> 3-Phospho-D-glycerate. 3-Phospho-D-glycerate + NAD+ <=> 3-Phosphonooxypyruvate + NADH + H+ (R01513, EC 1.1.1.95). Catalysed by D-3-phosphoglycerate dehydrogenase / 2-oxoglutarate reductase: serA (BZ21_2474), BZ21_594.
O-Phospho-L-serine => L-Cysteine. O-Phospho-L-serine + Hydrogen sulfide <=> L-Cysteine + Orthophosphate (R07274, EC 2.5.1.47). Catalysed by cysteine synthase: cysK, BZ21_213.
O-Acetyl-L-serine => S-Sulfo-L-cysteine. O-Acetyl-L-serine + Thiosulfate <=> S-Sulfo-L-cysteine + Acetate (R03132, EC 2.5.1.144). Catalysed by S-sulfo-L-cysteine synthase (O-acetyl-L-serine-dependent): cysM (BZ21_2036).
L-Methionine S-oxide => L-Methionine. L-Methionine + Thioredoxin disulfide + H2O <=> L-Methionine S-oxide + Thioredoxin (R02025, EC 1.8.4.14). Catalysed by L-methionine (R)-S-oxide reductase: yebR (BZ21_1665).
(2R)-3-Sulfolactate <=> 3-Sulfopyruvate. (2R)-3-Sulfolactate + NAD+ <=> 3-Sulfopyruvate + NADH + H+ (R07136, EC 1.1.1.37). Catalysed by malate dehydrogenase: mdh (BZ21_3834).

[Compounds on the reference map, across all species]
S-Adenosyl-L-methionine; S-Adenosyl-L-homocysteine; Pyruvate; L-Alanine; L-Aspartate; Glutathione; Sulfate; L-Serine; L-Methionine; Sulfite; L-Cysteine; 2-Oxobutanoate; L-Homocysteine; 5'-Methylthioadenosine; 3-Phospho-D-glycerate; L-Homoserine; Hydrogen sulfide; Methanethiol; L-Aspartate 4-semialdehyde; L-Cystine; L-Cysteate; 3-Sulfino-L-alanine; D-Cysteine; Mercaptopyruvate; O-Acetyl-L-serine; O-Phospho-L-serine; O-Acetyl-L-homoserine; O-Succinyl-L-homoserine; S-Adenosylmethioninamine; 4-Methylthio-2-oxobutanoic acid; 1-Aminocyclopropane-1-carboxylate; L-Homocystine; Thiocysteine; Dehydroalanine; L-Cystathionine; (S)-2-Aminobutanoate; L-Methionine S-oxide; 4-Phospho-L-aspartate; 5-Methylthio-D-ribose; N-Formylmethionine; 3-Phosphonooxypyruvate; S-Inosyl-L-homocysteine; S-Ribosyl-L-homocysteine; S-Methyl-5-thio-D-ribose 1-phosphate; S-Methyl-5-thio-D-ribulose 1-phosphate; Nicotianamine; Aminoacyl-L-methionine; S-Glutathionyl-L-cysteine; 3-Sulfinylpyruvate; 3-Sulfopyruvate; 3-Mercaptolactate; S-Sulfo-L-cysteine; Ethylene; 3-(Methylthio)propanoate; Sulfur dioxide; 1-Deoxy-D-xylulose 5-phosphate; HSO3-; (S)-3-Sulfolactate; (2R)-3-Sulfolactate; 1,2-Dihydroxy-5-(methylthio)pent-1-en-3-one; 2,3-Diketo-5-methylthiopentyl-1-phosphate; 2-Hydroxy-3-keto-5-methylthiopentenyl-1-phosphate; N-Acyl-L-homoserine lactone; 5'-S-Methyl-5'-thioinosine; gamma-L-Glutamyl-L-2-aminobutyrate; Ophthalmate; S-Methyl-1-thio-D-xylulose 5-phosphate

The pathway described above: Cysteine and methionine metabolism - Yersinia pseudotuberculosis MD67
KEGG pathway ypu00270
Class: Metabolism > Amino acid metabolism

Cysteine and methionine are sulfur-containing amino acids. Cysteine is synthesized from serine through different pathways in different organism groups. In bacteria and plants, cysteine is converted from serine (via acetylserine) by transfer of hydrogen sulfide. In animals, methionine-derived homocysteine is used as sulfur source and its condensation product with serine (cystathionine) is converted to cysteine. Cysteine is metabolized to pyruvate in multiple routes. Methionine is an essential amino acid, which animals cannot synthesize. In bacteria and plants, methionine is synthesized from aspartate. S-Adenosylmethionine (SAM), synthesized from methionine and ATP, is a methyl group donor in many important transfer reactions including DNA methylation for regulation of gene expression. SAM may also be used to regenerate methionine in the methionine salvage pathway.

[Modules complete in this genome]
Cysteine biosynthesis, serine => cysteine (M00021)
Methionine salvage pathway (M00034)
Methionine biosynthesis, aspartate => homoserine => methionine (M00017)

[Related pathways]
Glycolysis / Gluconeogenesis; Alanine, aspartate and glutamate metabolism; Glycine, serine and threonine metabolism; Valine, leucine and isoleucine biosynthesis; Taurine and hypotaurine metabolism; Glutathione metabolism; Pyruvate metabolism; Propanoate metabolism; Pantothenate and CoA biosynthesis; Terpenoid backbone biosynthesis; Sulfur metabolism
